One subsystem of GCF_022693575.1 (pascalaldo/bigg_models_data), a genome-scale metabolic model of an organism or community that the file does not name: 82 reactions and 77 genes.
The model file names no subsystems; reactions are grouped by the subsystem or pathway that their identifiers have in BiGG, VMH, KEGG or MetaCyc, so a group may be only a fragment of its pathway.

1. 4-amino-4-deoxychorismate synthase, EC 2.6.1.85
   Chorismate + L-Glutamine → 4-amino-4-deoxychorismate + L-Glutamate  (cytosol)
   Genes: CLOINNGCF_022693575_13485

2. 4-aminobenzoate synthase, EC 4.1.3.38
   4-amino-4-deoxychorismate → 4-Aminobenzoate + H+ + Pyruvate  (cytosol)
   Genes: CLOINNGCF_022693575_00675

3. 1-deoxy-D-xylulose 5-phosphate synthase, EC 2.2.1.7
   Glyceraldehyde 3-phosphate + H+ + Pyruvate → CO2 + 1-deoxy-D-xylulose 5-phosphate  (cytosol)
   Genes: CLOINNGCF_022693575_18430

4. 1-deoxy-D-xylulose reductoisomerase, EC 1.1.1.267
   1-deoxy-D-xylulose 5-phosphate + H+ + NADPH → 2-C-methyl-D-erythritol 4-phosphate + NADP+  (cytosol)
   Genes: CLOINNGCF_022693575_08290

5. 2-C-methyl-D-erythritol 4-phosphate cytidylyltransferase, EC 2.7.7.60
   2-C-methyl-D-erythritol 4-phosphate + CTP + H+ → 4-(cytidine 5'-diphospho)-2-C-methyl-D-erythritol + Diphosphate  (cytosol)
   Genes: CLOINNGCF_022693575_07650

6. 4-(cytidine 5'-diphospho)-2-C-methyl-D-erythritol kinase, EC 2.7.1.148
   4-(cytidine 5'-diphospho)-2-C-methyl-D-erythritol + ATP → 2-phospho-4-(cytidine 5'-diphospho)-2-C-methyl-D-erythritol + ADP + H+  (cytosol)
   Genes: CLOINNGCF_022693575_09455

7. 2-C-methyl-D-erythritol 2,4-cyclodiphosphate synthase, EC 4.6.1.12
   2-phospho-4-(cytidine 5'-diphospho)-2-C-methyl-D-erythritol → 2-C-methyl-D-erythritol 2,4-cyclodiphosphate + CMP  (cytosol)
   Genes: CLOINNGCF_022693575_10430

8. 2C-methyl-D-erythritol 2,4 cyclodiphosphate dehydratase
   2-C-methyl-D-erythritol 2,4-cyclodiphosphate + NADH → 1-hydroxy-2-methyl-2-(E)-butenyl 4-diphosphate + H2O + NAD+  (cytosol)
   Genes: CLOINNGCF_022693575_18205

9. 1-hydroxy-2-methyl-2-(E)-butenyl 4-diphosphate reductase (dmpp), EC 1.17.1.2
   1-hydroxy-2-methyl-2-(E)-butenyl 4-diphosphate + H+ + NADH → Dimethylallyl diphosphate + H2O + NAD+  (cytosol)
   Genes: CLOINNGCF_022693575_08210 or CLOINNGCF_022693575_18185

10. Dimethylallyltranstransferase, EC 2.5.1.1
   Dimethylallyl diphosphate + Isopentenyl diphosphate → Geranyl diphosphate + Diphosphate  (cytosol)
   Genes: CLOINNGCF_022693575_18435

11. Geranyltranstransferase, EC 2.5.1.10
   Geranyl diphosphate + Isopentenyl diphosphate → Farnesyl diphosphate + Diphosphate  (cytosol)
   Genes: CLOINNGCF_022693575_18435

12. Octaprenyl pyrophosphate synthase, EC 2.5.1.90
   Farnesyl diphosphate + 5 Isopentenyl diphosphate → All-trans-Octaprenyl diphosphate + 5 Diphosphate  (cytosol)

13. Undecaprenyl diphosphate synthase, EC 2.5.1.31
   Farnesyl diphosphate + 8 Isopentenyl diphosphate + H+ → 8 Diphosphate + Undecaprenyl diphosphate  (cytosol)
   Genes: CLOINNGCF_022693575_08300

14. Isopentenyl-diphosphate D-isomerase, EC 5.3.3.2
   Isopentenyl diphosphate ⇌ Dimethylallyl diphosphate  (cytosol)
   Genes: CLOINNGCF_022693575_18180

15. 1-hydroxy-2-methyl-2-(E)-butenyl 4-diphosphate reductase (ipdp), EC 1.17.1.2
   1-hydroxy-2-methyl-2-(E)-butenyl 4-diphosphate + H+ + NADH → H2O + Isopentenyl diphosphate + NAD+  (cytosol)
   Genes: CLOINNGCF_022693575_08210 or CLOINNGCF_022693575_18185

16. Thiazole phosphate synthesis
   ATP + L-Cysteine + 1-deoxy-D-xylulose 5-phosphate + L-Tyrosine → 4-Hydroxy-benzyl alcohol + 4-Methyl-5-(2-phosphoethyl)-thiazole + L-Alanine + AMP + CO2 + H2O + H+ + Diphosphate  (cytosol)
   Genes: CLOINNGCF_022693575_02355 or CLOINNGCF_022693575_03835 or CLOINNGCF_022693575_08480 or CLOINNGCF_022693575_09815

17. Thiamine-phosphate diphosphorylase, EC 2.5.1.3
   2-Methyl-4-amino-5-hydroxymethylpyrimidine diphosphate + 4-Methyl-5-(2-phosphoethyl)-thiazole + H+ → Diphosphate + Thiamin monophosphate  (cytosol)
   Genes: CLOINNGCF_022693575_02620

18. Thiamine-phosphate kinase, EC 2.7.4.16
   ATP + Thiamin monophosphate → ADP + Thiamine diphosphate  (cytosol)

19. Acidphosphatase, EC 3.1.3.2
   2 H2O + Thiamine diphosphate → H+ + 2 Phosphate + Thiamin  (cytosol)
   Genes: CLOINNGCF_022693575_04095

20. Dihydrofolate synthase, EC 6.3.2.12, 6.3.2.17
   ATP + Dihydropteroate + L-Glutamate → ADP + 7,8-Dihydrofolate + H+ + Phosphate  (cytosol)
   Genes: CLOINNGCF_022693575_16545

21. Dihydrofolate reductase, EC 1.5.1.3
   7,8-Dihydrofolate + H+ + NADPH ⇌ NADP+ + 5,6,7,8-Tetrahydrofolate  (cytosol)
   Genes: CLOINNGCF_022693575_10145 or CLOINNGCF_022693575_13165 or CLOINNGCF_022693575_18715

22. Glutamyl-tRNA synthetase, EC 6.1.1.17, 6.1.1.24
   ATP + L-Glutamate + TRNA (Glu) → AMP + L-Glutamyl-tRNA(Glu) + Diphosphate  (cytosol)
   Genes: CLOINNGCF_022693575_15710

23. Glutamyl-tRNA reductase, EC 1.2.1.70
   L-Glutamyl-tRNA(Glu) + H+ + NADPH → L-Glutamate 1-semialdehyde + NADP+ + TRNA (Glu)  (cytosol)
   Genes: CLOINNGCF_022693575_17970

24. Glutamate-1-semialdehyde aminotransferase, EC 5.4.3.8
   L-Glutamate 1-semialdehyde ⇌ 5-Amino-4-oxopentanoate  (cytosol)
   Genes: CLOINNGCF_022693575_17990

25. Porphobilinogen synthase, EC 4.2.1.24
   2 5-Amino-4-oxopentanoate → 2 H2O + H+ + Porphobilinogen  (cytosol)
   Genes: CLOINNGCF_022693575_17985

26. O-Phospho-4-hydroxy-L-threonine:2-oxoglutarate aminotransferase, EC 2.6.1.52
   L-Glutamate + 2-Oxo-3-hydroxy-4-phosphobutanoate ⇌ 2-Oxoglutarate + O-Phospho-4-hydroxy-L-threonine  (cytosol)
   Genes: CLOINNGCF_022693575_15555

27. 4-Hydroxy-L-threonine synthase, EC 4.2.3.1
   H2O + O-Phospho-4-hydroxy-L-threonine → 4-Hydroxy-L-threonine + Phosphate  (cytosol)
   Genes: CLOINNGCF_022693575_19215

28. 4-Hydroxy-L-threonine kinase, EC 2.7.1
   4-Hydroxy-L-threonine + ATP → ADP + H+ + O-Phospho-4-hydroxy-L-threonine  (cytosol)

29. Pyridoxal 5-phosphate synthase, EC 4.3.3.6
   Glyceraldehyde 3-phosphate + L-Glutamine + D-Ribulose 5-phosphate ⇌ L-Glutamate + 3 H2O + H+ + Phosphate + Pyridoxal 5'-phosphate  (cytosol)

30. Pyridoxal 5-phosphate phosphatase, EC 3.1.3.74
   H2O + Pyridoxal 5'-phosphate → Phosphate + Pyridoxal  (cytosol)
   Genes: CLOINNGCF_022693575_04365 or CLOINNGCF_022693575_07595 or CLOINNGCF_022693575_09075

31. Pyridoxal kinase, EC 2.7.1.35
   ATP + Pyridoxal → ADP + H+ + Pyridoxal 5'-phosphate  (cytosol)

32. S-adenosylmethione:2-demethylmenaquinone methyltransferase
   2-Demethylmenaquinone 8 + S-Adenosyl-L-methionine → S-Adenosyl-L-homocysteine + H+ + Menaquinone 8  (cytosol)
   Genes: CLOINNGCF_022693575_08590

33. L-aspartate oxidase, EC 1.5.99
   L-Aspartate + Fumarate → H+ + Iminoaspartate + Succinate  (cytosol)
   Genes: CLOINNGCF_022693575_08855

34. Quinolinate synthase, EC 2.5.1.72
   Dihydroxyacetone phosphate + Iminoaspartate → 2 H2O + Phosphate + Quinolinate  (cytosol)
   Genes: CLOINNGCF_022693575_08850

35. Nicotinate-nucleotide diphosphorylase (carboxylating), EC 2.4.2.19
   2 H+ + 5-Phospho-alpha-D-ribose 1-diphosphate + Quinolinate → CO2 + Nicotinate D-ribonucleotide + Diphosphate  (cytosol)
   Genes: CLOINNGCF_022693575_08860

36. 3,4-Dihydroxy-2-butanone-4-phosphate synthase, EC 4.1.99.12
   D-Ribulose 5-phosphate → 3,4-dihydroxy-2-butanone 4-phosphate + Formate  (cytosol)
   Genes: CLOINNGCF_022693575_12790

37. Riboflavin synthase, EC 2.5.1.78, 2.5.1.9
   4-(1-D-Ribitylamino)-5-aminouracil + 3,4-dihydroxy-2-butanone 4-phosphate → 6,7-Dimethyl-8-(1-D-ribityl)lumazine + 2 H2O + Phosphate  (cytosol)
   Genes: CLOINNGCF_022693575_12785 or CLOINNGCF_022693575_12795

38. Riboflavin synthase, EC 2.5.1.9
   2 6,7-Dimethyl-8-(1-D-ribityl)lumazine → 4-(1-D-Ribitylamino)-5-aminouracil + Riboflavin C17H20N4O6  (cytosol)
   Genes: CLOINNGCF_022693575_12785

39. Riboflavin kinase, EC 2.7.1.26
   ATP + Riboflavin C17H20N4O6 → ADP + FMN C17H19N4O9P + H+  (cytosol)
   Genes: CLOINNGCF_022693575_18475

40. FMN adenylyltransferase, EC 2.7.7.2
   ATP + FMN C17H19N4O9P + H+ → FAD + Diphosphate  (cytosol)
   Genes: CLOINNGCF_022693575_18475

41. FMN reductase, EC 1.5.1.-, 1.5.1.38, 1.5.1.39
   FMN C17H19N4O9P + H+ + NADPH → Reduced FMN + NADP+  (cytosol)
   Genes: CLOINNGCF_022693575_03645 or CLOINNGCF_022693575_08000

42. 2-dehydropantoate 2-reductase, EC 1.1.1.169
   2-Dehydropantoate + H+ + NADPH → NADP+ + (R)-Pantoate  (cytosol)
   Genes: CLOINNGCF_022693575_08625 or CLOINNGCF_022693575_11190

43. Pantothenate synthase, EC 6.3.2.1
   Beta-Alanine + ATP + (R)-Pantoate → AMP + H+ + (R)-Pantothenate + Diphosphate  (cytosol)

44. Pantothenate kinase, EC 2.7.1.33
   ATP + (R)-Pantothenate → D-4'-Phosphopantothenate + ADP + H+  (cytosol)
   Genes: CLOINNGCF_022693575_10500 or CLOINNGCF_022693575_14960

45. Phosphopantothenate-cysteine ligase, EC 6.3.2.5
   D-4'-Phosphopantothenate + CTP + L-Cysteine → N-((R)-4-Phosphopantothenoyl)-L-cysteine + CMP + H+ + Diphosphate  (cytosol)
   Genes: CLOINNGCF_022693575_14955

46. Phosphopantothenoylcysteine decarboxylase, EC 4.1.1.36
   N-((R)-4-Phosphopantothenoyl)-L-cysteine + H+ → CO2 + Pantetheine 4'-phosphate  (cytosol)
   Genes: CLOINNGCF_022693575_14955

47. Pantetheine-phosphate adenylyltransferase, EC 2.7.7.3
   ATP + H+ + Pantetheine 4'-phosphate → Dephospho-CoA + Diphosphate  (cytosol)
   Genes: CLOINNGCF_022693575_17875

48. Dephospho-CoA kinase, EC 2.7.1.24
   ATP + Dephospho-CoA → ADP + CoA + H+  (cytosol)
   Genes: CLOINNGCF_022693575_04510

49. Erythrose 4-phosphate dehydrogenase, EC 1.2.1.72
   D-Erythrose 4-phosphate + H2O + NAD+ ⇌ 4-Phospho-D-erythronate + 2 H+ + NADH  (cytosol)

50. Erythronate 4-phosphate (4per) dehydrogenase, EC 1.1.1.290
   4-Phospho-D-erythronate + NAD+ ⇌ H+ + NADH + 2-Oxo-3-hydroxy-4-phosphobutanoate  (cytosol)
   Genes: CLOINNGCF_022693575_07400

51. GDP diphosphokinase, EC 2.7.6.5
   ATP + GDP → AMP + H+ + Guanosine 3',5'-bis(diphosphate)  (cytosol)
   Genes: CLOINNGCF_022693575_00870

52. Guanosine-3',5'-bis(diphosphate) 3'-diphosphatase, EC 3.1.7.2
   H2O + Guanosine 3',5'-bis(diphosphate) → GDP + Diphosphate  (cytosol)
   Genes: CLOINNGCF_022693575_00870

53. GTP cyclohydrolase I, EC 3.5.4.16
   GTP + H2O → 2-Amino-4-hydroxy-6-(erythro-1,2,3-trihydroxypropyl)dihydropteridine triphosphate + Formate + H+  (cytosol)

54. Dihydroneopterin triphosphate pyrophosphatase, EC 3.6.1.67
   2-Amino-4-hydroxy-6-(erythro-1,2,3-trihydroxypropyl)dihydropteridine triphosphate + H2O → Dihydroneopterin monophosphate + H+ + Diphosphate  (cytosol)
   Genes: CLOINNGCF_022693575_03395 or CLOINNGCF_022693575_16600

55. Dihydroneopterin monophosphate dephosphorylase, EC 3.6.1.-
   Dihydroneopterin monophosphate + H2O → Dihydroneopterin + Phosphate  (cytosol)
   Genes: CLOINNGCF_022693575_03395 or CLOINNGCF_022693575_16600

56. GTP cyclohydrolase II (25drapp), EC 3.5.4.25
   GTP + 3 H2O → 2,5-Diamino-6-(ribosylamino)-4-(3H)-pyrimidinone 5'-phosphate + Formate + 2 H+ + Diphosphate  (cytosol)
   Genes: CLOINNGCF_022693575_12790

57. Diaminohydroxyphosphoribosylaminopryrimidine deaminase (25drapp), EC 3.5.4.26
   2,5-Diamino-6-(ribosylamino)-4-(3H)-pyrimidinone 5'-phosphate + H2O + H+ → 5-Amino-6-(5'-phosphoribosylamino)uracil + Ammonium  (cytosol)
   Genes: CLOINNGCF_022693575_05610

58. 5-amino-6-(5-phosphoribosylamino)uracil reductase, EC 1.1.1.193
   5-Amino-6-(5'-phosphoribosylamino)uracil + H+ + NADPH → 5-Amino-6-(5'-phosphoribitylamino)uracil + NADP+  (cytosol)
   Genes: CLOINNGCF_022693575_05610 or CLOINNGCF_022693575_12800

59. Pyrimidine phosphatase, EC 3.1.3.-, 3.1.3.104
   5-Amino-6-(5'-phosphoribitylamino)uracil + H2O → 4-(1-D-Ribitylamino)-5-aminouracil + Phosphate  (cytosol)
   Genes: CLOINNGCF_022693575_19000

60. GTP diphosphokinase, EC 2.7.6.5
   ATP + GTP → AMP + Guanosine 3'-diphosphate 5'-triphosphate + H+  (cytosol)
   Genes: CLOINNGCF_022693575_00870 or CLOINNGCF_022693575_18470

61. Guanosine-5'-triphosphate,3'-diphosphate diphosphatase, EC 3.6.1.11, 3.6.1.40
   Guanosine 3'-diphosphate 5'-triphosphate + H2O → H+ + Phosphate + Guanosine 3',5'-bis(diphosphate)  (cytosol)

62. Hydroxyethylthiazole kinase, EC 2.7.1.50
   4-Methyl-5-(2-hydroxyethyl)-thiazole + ATP → 4-Methyl-5-(2-phosphoethyl)-thiazole + ADP + H+  (cytosol)
   Genes: CLOINNGCF_022693575_02615 or CLOINNGCF_022693575_09815

63. Hydroxymethylpyrimidine kinase (ATP), EC 2.7.1.49
   4-Amino-5-hydroxymethyl-2-methylpyrimidine + ATP → 4-Amino-2-methyl-5-phosphomethylpyrimidine + ADP + H+  (cytosol)
   Genes: CLOINNGCF_022693575_17315

64. Phosphomethylpyrimidine kinase, EC 2.7.4.7
   4-Amino-2-methyl-5-phosphomethylpyrimidine + ATP → 2-Methyl-4-amino-5-hydroxymethylpyrimidine diphosphate + ADP  (cytosol)
   Genes: CLOINNGCF_022693575_15270 or CLOINNGCF_022693575_17315

65. 2-Methyl-4-amino-5-hydroxymethylpyrimidine diphosphatase
   2-Methyl-4-amino-5-hydroxymethylpyrimidine diphosphate + H2O → 4-Amino-2-methyl-5-phosphomethylpyrimidine + H+ + Phosphate  (cytosol)
   Genes: CLOINNGCF_022693575_07595 or CLOINNGCF_022693575_18995

66. Isochorismate synthase, EC 5.4.4.2
   Chorismate ⇌ Isochorismate  (cytosol)

67. Isochorismatase, EC 3.3.2.1
   H2O + Isochorismate → 2,3-Dihydro-2,3-dihydroxybenzoate + Pyruvate  (cytosol)
   Genes: CLOINNGCF_022693575_04685 or CLOINNGCF_022693575_05005 or CLOINNGCF_022693575_19080

68. 2,3-dihydro-2,3-dihydroxybenzoate dehydrogenase, EC 1.3.1.28
   2,3-Dihydro-2,3-dihydroxybenzoate + NAD+ ⇌ 2,3-Dihydroxybenzoate + H+ + NADH  (cytosol)
   Genes: CLOINNGCF_022693575_14870

69. L threonine kinase, EC 2.7.1.177
   ATP + L-Threonine → ADP + H+ + L-Threonine O-3-phosphate  (cytosol)
   Genes: CLOINNGCF_022693575_05220 or CLOINNGCF_022693575_05340

70. NAD diphosphatase, EC 3.6.1.22, 3.6.1.9
   H2O + NAD+ → AMP + 2 H+ + NMN  (cytosol)
   Genes: CLOINNGCF_022693575_16215

71. Nicotinamide-nucleotide adenylyltransferase, EC 2.7.7.1, 2.7.7.18
   ATP + H+ + NMN → NAD+ + Diphosphate  (cytosol)
   Genes: CLOINNGCF_022693575_12320

72. NAD kinase, EC 2.7.1.23
   ATP + NAD+ → ADP + H+ + NADP+  (cytosol)
   Genes: CLOINNGCF_022693575_02330

73. NAD synthase (nh3), EC 6.3.1.5, 6.3.5.1
   ATP + Deamino-NAD+ + Ammonium → AMP + H+ + NAD+ + Diphosphate  (cytosol)
   Genes: CLOINNGCF_022693575_05640

74. Nicotinamidase, EC 3.5.1.19
   H2O + Nicotinamide → Nicotinate + Ammonium  (cytosol)

75. Naphthoate synthase, EC 4.1.3.36
   O-Succinylbenzoyl-CoA → CoA + 1,4-Dihydroxy-2-naphthoate  (cytosol)
   Genes: CLOINNGCF_022693575_01370

76. Uroporphyrinogen-III synthase, EC 4.2.1.75
   Hydroxymethylbilane → H2O + Uroporphyrinogen III  (cytosol)
   Genes: CLOINNGCF_022693575_17980

77. Uroporphyrinogen methyltransferase, EC 2.1.1.107
   2 S-Adenosyl-L-methionine + Uroporphyrinogen III → 2 S-Adenosyl-L-homocysteine + Dihydrosirohydrochlorin + H+  (cytosol)
   Genes: CLOINNGCF_022693575_17980 or CLOINNGCF_022693575_17995

78. Sirohydrochlorin dehydrogenase (NAD), EC 1.3.1.76
   Dihydrosirohydrochlorin + NAD+ → H+ + NADH + Sirohydrochlorin  (cytosol)
   Genes: CLOINNGCF_022693575_17995

79. Sirohydrochlorin ferrochelatase, EC 4.99.1.4
   Fe2+ + Sirohydrochlorin → 3 H+ + Siroheme  (cytosol)
   Genes: CLOINNGCF_022693575_17995

80. Uroporphyrinogen decarboxylase (uroporphyrinogen III), EC 4.1.1.37
   4 H+ + Uroporphyrinogen III → 4 CO2 + Coproporphyrinogen III  (cytosol)
   Genes: CLOINNGCF_022693575_16355

81. Coproporphyrinogen oxidase (O2 required), EC 1.3.3.3
   Coproporphyrinogen III + 2 H+ + O2 → 2 CO2 + 2 H2O + Protoporphyrinogen IX  (cytosol)
   Genes: CLOINNGCF_022693575_08225

82. Protoporphyrinogen oxidase (aerobic), EC 1.3.3.4
   1.5 O2 + Protoporphyrinogen IX → 3 H2O + Protoporphyrin  (cytosol)
   Genes: CLOINNGCF_022693575_11610

Subsystem: Cofactor and Prosthetic Group Biosynthesis